Sulfur metabolism in an organism or community that the file does not name
Subsystem of C1R06 (sirno/niche_expansion_data), a genome-scale metabolic model of an organism or community that the file does not name. It holds 3 reactions and 3 genes.
The model file names no subsystems; reactions are grouped by the subsystem or pathway that their identifiers have in BiGG, VMH, KEGG or MetaCyc, so a group may be only a fragment of its pathway.

reaction | equation | compartment | EC | gene rule | PMID
APSR: Adenosine 5'-phosphosulfate reductase; | Adenosine 5'-phosphosulfate + Reduced thioredoxin -> AMP + 2 H+ + Sulfite + Oxidized thioredoxin | cytosol | 1.8.4.10 | SEED_fig_6666666_304724_peg_769 | -
SULRi: Sulfite reductase (NADPH2) | 5 H+ + 3 NADPH + Sulfite -> 3 H2O + Hydrogen sulfide + 3 NADP+ | cytosol | 1.8.1.2 | SEED_fig_6666666_304724_peg_1303 and SEED_fig_6666666_304724_peg_771 | -
MSULR: Metanesulfonate reductase  NADPH2 | 3 H2O + 3 NADP+ + Methanethiol <-> 4 H+ + Methanesulfonate + 3 NADPH | cytosol | 1.8.2.2 | - | -

Genes: SEED_fig_6666666_304724_peg_769, SEED_fig_6666666_304724_peg_1303, SEED_fig_6666666_304724_peg_771